gapfilled_cpd00009_c0 (C-CoMP-STC/GEM-mit1002): Nitrogen metabolism
Organism: an organism or community that the file does not name
6 reactions and 5 genes.
The model file names no subsystems; reactions are grouped by the subsystem or pathway that their identifiers have in BiGG, VMH, KEGG or MetaCyc, so a group may be only a fragment of its pathway.

reaction | equation | compartment | EC | gene rule | PMID
rxn00102_c0: carbonate hydro-lyase (carbon-dioxide-forming) | H+ + H2CO3 <=> H2O + CO2 | cytosol | 4.2.1.1 | 1093 | -
rxn02529_c0: Cyanate C-N-lyase | H+ + H2CO3 + Cyanate <=> CO2 + Carbamate | cytosol | 4.2.1.104 | 1465 | -
rxn05064_c0: carbamate hydro-lyase | 2 H+ + Carbamate => CO2 + NH3 | cytosol | 3.5.1.110, 4.2.1.104 | - | -
rxn05893_c0: Ammonia:ferredoxin oxidoreductase | 2 H2O + NH3 + 6 Oxidizedferredoxin <=> 7 H+ + Nitrite + 6 Reducedferredoxin | cytosol | 1.7.7.1 | - | -
rxn00568_c0: ammonium-hydroxide:NADP+ oxidoreductase | 3 NADH + 5 H+ + Nitrite => 2 H2O + 3 NAD + NH3 | cytosol | 1.6.6.-, 1.7.1.15, 1.7.1.4 | 681 and 679 and 680 | -
rxn00569_c0: Nitrite reductase (NAD(P)H) | 3 NADPH + 5 H+ + Nitrite => 2 H2O + 3 NADP + NH3 | cytosol | 1.7.1.4 | 679 or 680 | -